One subsystem of AGORA2 Staphylococcus hominis subsp hominis C80, a genome-scale metabolic model of Staphylococcus hominis subsp hominis C80, version 2.01: 3 reactions and 1 gene.

reaction | equation | compartment | EC | gene rule | PMID
Myo-Inositol 1-Phosphatase | H2O + 1D-myo-inositol 1-phosphate(2-) -> myo-inositol + phosphate | cytosol | 3.1.3.25 | g.1455.peg.576 | -
Myo-Inositol 3-Phosphatase | H2O + 1D-myo-inositol 3-phosphate(2-) -> myo-inositol + phosphate | cytosol | 3.1.3.25 | g.1455.peg.576 | -
Myo-Inositol 4-Phosphatase | H2O + 1D-myo-inositol 4-phosphate(2-) -> myo-inositol + phosphate | cytosol | 3.1.3.25 | g.1455.peg.576 | -

Subsystem: Inositol phosphate metabolism